Citric Acid Cycle in an organism or community that the file does not name
Subsystem of lane122s000529_megahit (franciscozorrilla/soil_auxo), a genome-scale metabolic model of an organism or community that the file does not name. It holds 11 reactions and 15 genes.
The model file names no subsystems; reactions are grouped by the subsystem or pathway that their identifiers have in BiGG, VMH, KEGG or MetaCyc, so a group may be only a fragment of its pathway.

1. Fumarate reductase, EC 1.3.99.1
   2-Demethylmenaquinol 8 + Fumarate -> 2-Demethylmenaquinone 8 + Succinate  (cytosol)

2. Succinyl-CoA synthetase (ADP-forming), EC 6.2.1.5
   ATP + CoA + Succinate <-> ADP + Phosphate + Succinyl-CoA  (cytosol)
   Genes: k141_429_flag_1_multi_10_0000_len_27209_18 and k141_429_flag_1_multi_10_0000_len_27209_19

3. Fumarase, EC 4.2.1.2
   Fumarate + H2O <-> L-Malate  (cytosol)
   Genes: k141_414_flag_1_multi_10_7977_len_41454_3

4. Malate dehydrogenase, EC 1.1.1.299, 1.1.1.37
   L-Malate + NAD+ <-> H+ + NADH + Oxaloacetate  (cytosol)
   Genes: k141_195_flag_1_multi_10_9965_len_34781_14

5. Citrate synthase, EC 2.3.3.1, 2.3.3.16, 2.3.3.3
   Acetyl-CoA + H2O + Oxaloacetate -> Citrate + CoA + H+  (cytosol)
   Genes: k141_195_flag_1_multi_10_9965_len_34781_16

6. Aconitate hydratase, EC 4.2.1.3
   Citrate <-> Isocitrate  (cytosol)
   Genes: k141_550_flag_1_multi_9_9604_len_2868_1

7. Isocitrate dehydrogenase (NADP), EC 1.1.1.42
   Isocitrate + NADP+ <-> 2-Oxoglutarate + CO2 + NADPH  (cytosol)
   Genes: k141_195_flag_1_multi_10_9965_len_34781_15

8. 2-Oxogluterate dehydrogenase, EC 1.2.1.52, 1.2.4.2, 1.8.1.4, 2.3.1.61
   2-Oxoglutarate + CoA + NAD+ -> CO2 + NADH + Succinyl-CoA  (cytosol)
   Genes: k141_417_flag_0_multi_7_9892_len_7921_5 and k141_417_flag_0_multi_7_9892_len_7921_6 and k141_600_flag_1_multi_11_2163_len_42113_27

9. 2 oxoglutarate decarboxylase, EC 4.1.1.71
   2-Oxoglutarate + H+ -> CO2 + Succinic semialdehyde  (cytosol)
   Genes: k141_489_flag_0_multi_12_9958_len_34490_31

10. Citrate lyase, EC 4.1.3.6
   Citrate -> Acetate + Oxaloacetate  (cytosol)
   Genes: k141_250_flag_0_multi_9_0000_len_34343_24

11. Succinate dehydrogenase, EC 1.3.5.1
   FADH2 + Fumarate -> FAD + Succinate  (cytosol)
   Genes: k141_285_flag_1_multi_12_0000_len_19511_1 and k141_31_flag_1_multi_11_0000_len_8148_8 and k141_31_flag_1_multi_11_0000_len_8148_9